mitocore_v1.01 (Rmayana/frontier-research-harness): Folate Metabolism
Organism: an organism or community that the file does not name
10 reactions.
The model file names no subsystems; reactions are grouped by the subsystem or pathway that their identifiers have in BiGG, VMH, KEGG or MetaCyc, so a group may be only a fragment of its pathway.

1. Folate reductase, EC 1.5.1.3
   NADPH + Folate → NADP + Dihydrofolate  (cytosol) Closed in the default model.

2. methylenetetrahydrofolate dehydrogenase (NADP+), EC 1.5.1.5
   NADP + 5,10-Methylenetetrahydrofolate ⇌ NADPH + 5,10-Methenyltetrahydrofolate  (cytosol)

3. methenyltetrahydrofolate cyclohydrolase, EC 1.5.1.15, 3.5.4.9
   H2O + 5,10-Methenyltetrahydrofolate ⇌ 10-Formyltetrahydrofolate + H  (cytosol)

4. formyltetrahydrofolate dehydrogenase, EC 1.5.1.6
   10-Formyltetrahydrofolate + H2O + NADP → H + NADPH + CO2 + Tetrahydrofolate  (cytosol)

5. formate---tetrahydrofolate ligase
   ATP + Tetrahydrofolate + Formate → 10-Formyltetrahydrofolate + ADP + Orthophosphate  (cytosol)

6. formimidoyltransferase cyclodeaminase, EC 4.3.1.4
   2 H + 5-Formiminotetrahydrofolate ⇌ Ammonia + 5,10-Methenyltetrahydrofolate  (cytosol)

7. Dihydrofolate:NADP+ oxidoreductase One carbon pool by folate / Folate biosynthesis EC:1.5.1.3
   NADPH + Folate ⇌ NADP + Dihydrofolate  (mitochondrion)

8. methylenetetrahydrofolate dehydrogenase (NADP+), EC 1.5.1.5
   NADPH + 5,10-Methenyltetrahydrofolate → NADP + 5,10-Methylenetetrahydrofolate  (mitochondrion)

9. methylenetetrahydrofolate dehydrogenase (NAD+), EC 1.5.1.15
   NADH + 5,10-Methenyltetrahydrofolate → NAD + 5,10-Methylenetetrahydrofolate  (mitochondrion)

10. methenyltetrahydrofolate cyclohydrolase, EC 1.5.1.15, 3.5.4.9
   H2O + 5,10-Methenyltetrahydrofolate ⇌ 10-Formyltetrahydrofolate + H  (mitochondrion)